rm_E_siliculosus (natJimenez/eukaryo_methods): Amino sugar and nucleotide sugar metabolism
Organism: an organism or community that the file does not name
11 reactions and 9 genes.
The model file names no subsystems; reactions are grouped by the subsystem or pathway that their identifiers have in BiGG, VMH, KEGG or MetaCyc, so a group may be only a fragment of its pathway.

- ATP + GLUCOSAMINE => ADP + D-GLUCOSAMINE-6-P + H+ in the system. glucosamine kinase (EC 2.7.1.8), encoded by CBN76574.1.
- UDP-4-dehydro-beta-L-rhamnose + NADPH + H+ => NADP+ + UDP-beta-L-rhamnose in the system. UDP4-dehydro-beta-L-rhamnose 4-reductase, encoded by CBN76510.1. PMID 17190829.
- N-ACETYL-D-GLUCOSAMINE-6-P <=> N-acetyl-alpha-D-glucosamine 1-phosphate in the system. phosphoacetylglucosamine mutase;N-acetylglucosamine-phosphate mutase (EC 5.4.2.3), encoded by CBN78681.1.
- N-acetyl-alpha-D-glucosamine 1-phosphate + H+ + UTP => diphosphate + UDP-N-acetyl-alpha-D-glucosamine in the system. UDP-N-acetylglucosamine pyrophosphorylase;UDP-N-acetylglucosamine diphosphorylase;N-acetylglucosamine-1-phosphate uridyltransferase;N-acetylglucosamine-1-phosphate uridylyltransferase (EC 2.7.7.23), encoded by CBN78577.1.
- UDP-N-acetyl-alpha-D-glucosamine <=> UDP-N-acetyl-alpha-D-galactosamine in the system. UDP-N-acetyl-glucosamine 4-epimerase;UDP-N-acetylgalactosamine 4-epimerase;UDP-N-acetylglucosamine C4-epimerase;UDP-N-acetylglucosamine 4-epimerase;UDP-N-acetylglucosamine 4'-epimerase (EC 5.1.3.7), encoded by CBJ29580.1 or CBN78578.1.
- alpha-D-xylose 1-phosphate + H+ + UTP <=> diphosphate + UDP-alpha-D-xylose in the system. UDP-D-xylose pyrophosphorylase;UTP:xylose-1-phosphate uridylyltransferase (EC 2.7.7.11), encoded by CBN77525.1.
- UDP-alpha-D-glucose => UDP-4-dehydro-6-deoxy-alpha-D-glucose + H2O in the system. UDP-glucose 4,6-dehydratase (EC 4.2.1.76), encoded by CBN76510.1.
- beta-L-arabinose 1-phosphate + H+ + UTP <=> UDP-beta-L-arabinopyranose + diphosphate in the system. UDP-L-arabinose pyrophosphorylase (EC 2.7.7.37), encoded by CBN77525.1. PMID 15326166.
- UDP-alpha-D-glucose + H+ + sulfite => UDP-alpha-D-sulfoquinovopyranose + H2O in the system. UDP-sulfoquinovose synthase (EC 3.13.1.1), encoded by CBN75251.1.
- CMP-N-acetyl-beta-neuraminate + 2 FERROCYTOCHROME-B5 + oxygen + 2 H+ => CMP-N-glycoloyl-beta-neuraminate + 2 FERRICYTOCHROME-B5 + H2O in the system. cytidine monophosphate-N-acetylneuraminate hydroxylase (EC 1.14.18.2), encoded by CBJ30200.1.
- 2 FERRICYTOCHROME-B5 + NADH => 2 FERROCYTOCHROME-B5 + NAD+ + H+ in the system. NADH-cytochrome b5 reductase;NADH-dependent cytochrome b5 reductase (EC 1.6.2.2), encoded by CBJ30200.1.

Genes: CBN76574.1, CBN76510.1, CBN78681.1, CBN77525.1, CBJ29580.1, CBN78578.1, CBJ30200.1, CBN75251.1, CBN78577.1